Path2Models BMID000000140600: Tyrosine metabolism
Organism: Hydrogenobaculum sp. (strain Y04AAS1)
4 reactions and 3 genes.
The model assigns no subsystems; reactions are grouped by the KEGG pathway of their KEGG reaction, so a group may be only a fragment of its pathway. Arrows are two-way because the pipeline did not curate directions.

reaction | equation | compartment | EC | gene rule | PMID
MNXR111_i: 3,4-dihydroxyphenylethyleneglycol:NAD+ oxidoreductase | 3,4-dihydroxyphenylethyleneglycol + NAD(+) <-> H(+) + NADH(2-) + 3,4-dihydroxymandelaldehyde | intracellular | 1.1.1.1 | HY04AAS1_1631 | -
MNXR32524_i: L-tyrosine:2-oxoglutarate aminotransferase | 2-oxoglutarate + L-tyrosine zwitterion <-> 3-(4-hydroxyphenyl)pyruvate + L-glutamate | intracellular | 2.6.1.1, 2.6.1.5, 2.6.1.57, 2.6.1.9 | HY04AAS1_0429 or HY04AAS1_1136 | -
MNXR14134_i: L-Tyrosine:oxygen oxidoreductase (deaminating) | H(+) + H2O + dioxygen + L-tyrosine zwitterion <-> H(+) + NH4(+) + 3-(4-hydroxyphenyl)pyruvate + hydrogen peroxide | intracellular | 1.4.3.2 | HY04AAS1_0429 or HY04AAS1_1136 | -
MNXR18726_i: L-tyrosine:pyruvate aminotransferase | pyruvate + L-tyrosine zwitterion <-> 3-(4-hydroxyphenyl)pyruvate + L-alanine zwitterion | intracellular | 2.6.1.58 | HY04AAS1_0429 or HY04AAS1_1136 | -

Genes: HY04AAS1_1631, HY04AAS1_0429, HY04AAS1_1136